Cardiolipin Biosynthesis CL(13:0/13:0/20:0/i-21:0) (SMP0665709)

Organism: Rattus norvegicus
Category: Metabolite Pathway / Metabolic
Propagated by homology from SMP0225205

Summary:
Cardiolipin (CL) is an important component of the inner mitochondrial membrane where it constitutes about 20% of the total lipid composition. It is essential for the optimal function of numerous enzymes that are involved in mitochondrial energy metabolism (Wikipedia). Cardiolipin biosynthesis occurs mainly in the mitochondria, but there also exists an alternative synthesis route for CDP-diacylglycerol that takes place in the endoplasmic reticulum. This second route may supplement this pathway. All membrane-localized enzymes are coloured dark green in the image. First, dihydroxyacetone phosphate (or glycerone phosphate) from glycolysis is used by the cytosolic enzyme glycerol-3-phosphate dehydrogenase [NAD(+)] to synthesize sn-glycerol 3-phosphate. Second, the mitochondrial outer membrane enzyme glycerol-3-phosphate acyltransferase esterifies an acyl-group to the sn-1 position of sn-glycerol 3-phosphate to form 1-acyl-sn-glycerol 3-phosphate (lysophosphatidic acid or LPA). Third, the enzyme 1-acyl-sn-glycerol-3-phosphate acyltransferase converts LPA into phosphatidic acid (PA or 1,2-diacyl-sn-glycerol 3-phosphate) by esterifying an acyl-group to the sn-2 position of the glycerol backbone. PA is then transferred to the inner mitochondrial membrane to continue cardiolipin synthesis. Fourth, magnesium-dependent phosphatidate cytidylyltransferase catalyzes the conversion of PA into CDP-diacylglycerol. Fifth, CDP-diacylglycerol--glycerol-3-phosphate 3-phosphatidyltransferase synthesizes phosphatidylglycerophosphate (PGP). Sixth, phosphatidylglycerophosphatase and protein-tyrosine phosphatase dephosphorylates PGP to form phosphatidylglycerol (PG). Last, cardiolipin synthase catalyzes the synthesis of cardiolipin by transferring a phosphatidyl group from a second CDP-diacylglycerol to PG. It requires a divalent metal cation cofactor.

References:
PMID 15057822, PMID 22673903, PMID 15489334, PMID 15632090